Peptidoglycan biosynthesis - Bacillus mycoides KBAB4
KEGG pathway bwe00550
Organism: Bacillus mycoides KBAB4 (Prokaryotes > Bacteria > Bacilli > Bacillus)
Derived from the reference map by orthology, which does not show that the pathway is active here.
Class: Metabolism > Glycan biosynthesis and metabolism

Peptidoglycan is a macromolecule made of long aminosugar strands cross-linked by short peptides. It forms the cell wall in bacteria surrounding the cytoplasmic membrane. The glycan strands are typically comprised of repeating N-acetylglucosamine (GlcNAc) and N-acetylmuramic acid (MurNAc) disaccharides. Each MurNAc is linked to a peptide of three to five amino acid residues. Disaccharide subunits are first assembled on the cytoplasmic side of the bacterial membrane on a polyisoprenoid anchor (lipid I and II). Polymerization of disaccharide subunits by transglycosylases and cross-linking of glycan strands by transpeptidases occur on the other side of the membrane. Bacterial cell wall biosynthesis inhibitors form a major class of antibiotics.

## Reactions
UDP-N-acetyl-alpha-D-glucosamine => UDP-N-acetyl-3-(1-carboxyvinyl)-D-glucosamine. Phosphoenolpyruvate + UDP-N-acetyl-alpha-D-glucosamine <=> UDP-N-acetyl-3-(1-carboxyvinyl)-D-glucosamine + Orthophosphate (R00660, EC 2.5.1.7). Catalysed by UDP-N-acetylglucosamine 1-carboxyvinyltransferase: BcerKBAB4_5085, BcerKBAB4_5132.
UDP-N-acetyl-3-(1-carboxyvinyl)-D-glucosamine => UDP-N-acetylmuramate. UDP-N-acetylmuramate + NAD+ <=> UDP-N-acetyl-3-(1-carboxyvinyl)-D-glucosamine + NADH + H+ (R03191, EC 1.3.1.98). Catalysed by UDP-N-acetylmuramate dehydrogenase: BcerKBAB4_3736, BcerKBAB4_4899.
UDP-N-acetylmuramate => UDP-N-acetylmuramoyl-L-alanine. ATP + UDP-N-acetylmuramate + L-Alanine <=> ADP + Orthophosphate + UDP-N-acetylmuramoyl-L-alanine (R03193, EC 6.3.2.8). Catalysed by UDP-N-acetylmuramate--alanine ligase: BcerKBAB4_4518.
UDP-N-acetylmuramoyl-L-alanine => UDP-N-acetylmuramoyl-L-alanyl-D-glutamate. ATP + UDP-N-acetylmuramoyl-L-alanine + D-Glutamate <=> ADP + Orthophosphate + UDP-N-acetylmuramoyl-L-alanyl-D-glutamate (R02783, EC 6.3.2.9). Catalysed by UDP-N-acetylmuramoylalanine--D-glutamate ligase: BcerKBAB4_3739.
UDP-N-acetylmuramoyl-L-alanyl-gamma-D-glutamyl-L-lysine + D-Alanyl-D-alanine => UDPMurNAc(oyl-L-Ala-D-gamma-Glu-L-Lys-D-Ala-D-Ala). ATP + UDP-N-acetylmuramoyl-L-alanyl-gamma-D-glutamyl-L-lysine + D-Alanyl-D-alanine <=> ADP + Orthophosphate + UDPMurNAc(oyl-L-Ala-D-gamma-Glu-L-Lys-D-Ala-D-Ala) (R04573, EC 6.3.2.10). Catalysed by UDP-N-acetylmuramoyl-tripeptide--D-alanyl-D-alanine ligase: BcerKBAB4_0224, BcerKBAB4_2019.
UDPMurNAc(oyl-L-Ala-D-gamma-Glu-L-Lys-D-Ala-D-Ala) + di-trans,poly-cis-Undecaprenyl phosphate => MurAc(oyl-L-Ala-D-gamma-Glu-L-Lys-D-Ala-D-Ala)-diphospho-undecaprenol. UDPMurNAc(oyl-L-Ala-D-gamma-Glu-L-Lys-D-Ala-D-Ala) + di-trans,poly-cis-Undecaprenyl phosphate <=> UMP + MurAc(oyl-L-Ala-D-gamma-Glu-L-Lys-D-Ala-D-Ala)-diphospho-undecaprenol (R05629, EC 2.7.8.13). Catalysed by phospho-N-acetylmuramoyl-pentapeptide-transferase: BcerKBAB4_3740.
MurAc(oyl-L-Ala-D-gamma-Glu-L-Lys-D-Ala-D-Ala)-diphospho-undecaprenol => Undecaprenyl-diphospho-N-acetylmuramoyl-(N-acetylglucosamine)-L-alanyl-gamma-D-glutamyl-L-lysyl-D-alanyl-D-alanine. MurAc(oyl-L-Ala-D-gamma-Glu-L-Lys-D-Ala-D-Ala)-diphospho-undecaprenol + UDP-N-acetyl-alpha-D-glucosamine <=> Undecaprenyl-diphospho-N-acetylmuramoyl-(N-acetylglucosamine)-L-alanyl-gamma-D-glutamyl-L-lysyl-D-alanyl-D-alanine + UDP (R05662, EC 2.4.1.227). Catalysed by UDP-N-acetylglucosamine--N-acetylmuramyl-(pentapeptide) pyrophosphoryl-undecaprenol N-acetylglucosamine transferase: BcerKBAB4_4107, BcerKBAB4_3517, BcerKBAB4_3737.
UDP-N-acetylmuramoyl-L-alanyl-D-glutamate => UDP-N-acetylmuramoyl-L-alanyl-gamma-D-glutamyl-meso-2,6-diaminopimelate. ATP + UDP-N-acetylmuramoyl-L-alanyl-D-glutamate + meso-2,6-Diaminoheptanedioate <=> ADP + Orthophosphate + UDP-N-acetylmuramoyl-L-alanyl-gamma-D-glutamyl-meso-2,6-diaminopimelate (R02788, EC 6.3.2.13). Catalysed by UDP-N-acetylmuramoyl-L-alanyl-D-glutamate--2,6-diaminopimelate ligase: BcerKBAB4_3741.
UDP-N-acetylmuramoyl-L-alanyl-gamma-D-glutamyl-meso-2,6-diaminopimelate + D-Alanyl-D-alanine => UDP-N-acetylmuramoyl-L-alanyl-D-glutamyl-6-carboxy-L-lysyl-D-alanyl-D-alanine. ATP + UDP-N-acetylmuramoyl-L-alanyl-gamma-D-glutamyl-meso-2,6-diaminopimelate + D-Alanyl-D-alanine <=> ADP + Orthophosphate + UDP-N-acetylmuramoyl-L-alanyl-D-glutamyl-6-carboxy-L-lysyl-D-alanyl-D-alanine (R04617, EC 6.3.2.10). Catalysed by UDP-N-acetylmuramoyl-tripeptide--D-alanyl-D-alanine ligase: BcerKBAB4_0224, BcerKBAB4_2019.
UDP-N-acetylmuramoyl-L-alanyl-D-glutamyl-6-carboxy-L-lysyl-D-alanyl-D-alanine + di-trans,poly-cis-Undecaprenyl phosphate => Undecaprenyl-diphospho-N-acetylmuramoyl-L-alanyl-D-glutamyl-meso-2,6-diaminopimeloyl-D-alanyl-D-alanine. UDP-N-acetylmuramoyl-L-alanyl-D-glutamyl-6-carboxy-L-lysyl-D-alanyl-D-alanine + di-trans,poly-cis-Undecaprenyl phosphate <=> UMP + Undecaprenyl-diphospho-N-acetylmuramoyl-L-alanyl-D-glutamyl-meso-2,6-diaminopimeloyl-D-alanyl-D-alanine (R05630, EC 2.7.8.13). Catalysed by phospho-N-acetylmuramoyl-pentapeptide-transferase: BcerKBAB4_3740.
Undecaprenyl-diphospho-N-acetylmuramoyl-L-alanyl-D-glutamyl-meso-2,6-diaminopimeloyl-D-alanyl-D-alanine => Undecaprenyl-diphospho-N-acetylmuramoyl-(N-acetylglucosamine)-L-alanyl-D-glutamyl-meso-2,6-diaminopimeloyl-D-alanyl-D-alanine. Undecaprenyl-diphospho-N-acetylmuramoyl-L-alanyl-D-glutamyl-meso-2,6-diaminopimeloyl-D-alanyl-D-alanine + UDP-N-acetyl-alpha-D-glucosamine <=> Undecaprenyl-diphospho-N-acetylmuramoyl-(N-acetylglucosamine)-L-alanyl-D-glutamyl-meso-2,6-diaminopimeloyl-D-alanyl-D-alanine + UDP (R05032, EC 2.4.1.227). Catalysed by UDP-N-acetylglucosamine--N-acetylmuramyl-(pentapeptide) pyrophosphoryl-undecaprenol N-acetylglucosamine transferase: BcerKBAB4_4107, BcerKBAB4_3517, BcerKBAB4_3737.
UDP-N-acetyl-3-(1-carboxyvinyl)-D-glucosamine => UDP-N-acetylmuramate. UDP-N-acetylmuramate + NADP+ <=> UDP-N-acetyl-3-(1-carboxyvinyl)-D-glucosamine + NADPH + H+ (R03192, EC 1.3.1.98). Catalysed by UDP-N-acetylmuramate dehydrogenase: BcerKBAB4_3736, BcerKBAB4_4899.
D-Alanine <=> D-Alanyl-D-alanine. ATP + 2 D-Alanine <=> ADP + Orthophosphate + D-Alanyl-D-alanine (R01150, EC 6.3.2.4). Catalysed by D-alanine-D-alanine ligase: BcerKBAB4_0223, BcerKBAB4_2524.
di-trans,poly-cis-Undecaprenol => di-trans,poly-cis-Undecaprenyl phosphate. ATP + di-trans,poly-cis-Undecaprenol <=> ADP + di-trans,poly-cis-Undecaprenyl phosphate (R05626, EC 2.7.1.66). Catalysed by undecaprenol kinase: BcerKBAB4_4153.
trans,trans-Farnesyl diphosphate => di-trans,poly-cis-Undecaprenyl diphosphate. trans,trans-Farnesyl diphosphate + 8 Isopentenyl diphosphate <=> di-trans,poly-cis-Undecaprenyl diphosphate + 8 Diphosphate (R06447, EC 2.5.1.31). Catalysed by undecaprenyl diphosphate synthase: BcerKBAB4_3646.
di-trans,poly-cis-Undecaprenyl diphosphate => di-trans,poly-cis-Undecaprenyl phosphate. di-trans,poly-cis-Undecaprenyl diphosphate + H2O <=> di-trans,poly-cis-Undecaprenyl phosphate + Orthophosphate (R05627, EC 3.6.1.27). Catalysed by undecaprenyl-diphosphatase: BcerKBAB4_0262, BcerKBAB4_1305, BcerKBAB4_0597, BcerKBAB4_2440; undecaprenyl-diphosphatase: BcerKBAB4_4588, BcerKBAB4_2489, BcerKBAB4_2794.

## Other genes on the map
BcerKBAB4_1474: penicillin-binding protein, 1A family [K05366; EC 2.4.99.28, 3.4.16.4]
BcerKBAB4_2153: penicillin-binding protein, 1A family [K05366; EC 2.4.99.28, 3.4.16.4]
BcerKBAB4_5637: penicillin-binding protein, 1A family [K05366; EC 2.4.99.28, 3.4.16.4]
BcerKBAB4_1378: penicillin-binding protein, 1A family [K12555; EC 2.4.99.28, 3.4.16.4]
BcerKBAB4_0988: penicillin-binding protein, 1A family [K12555; EC 2.4.99.28, 3.4.16.4]
BcerKBAB4_5168: penicillin-binding protein, 1A family [K21464; EC 2.4.99.28, 3.4.16.4]
BcerKBAB4_3743: Peptidoglycan glycosyltransferase [K08724]
BcerKBAB4_3742: stage V sporulation protein D [K08384]
BcerKBAB4_4126: penicillin-binding protein transpeptidase [K21465]
BcerKBAB4_2330: penicillin-binding protein transpeptidase [K21465]
BcerKBAB4_2864: penicillin-binding protein transpeptidase [K21465]
BcerKBAB4_2504: Peptidoglycan glycosyltransferase [K21465]
BcerKBAB4_3906: Serine-type D-Ala-D-Ala carboxypeptidase [K07258; EC 3.4.16.4]
BcerKBAB4_0009: Serine-type D-Ala-D-Ala carboxypeptidase [K07258; EC 3.4.16.4]
BcerKBAB4_2315: Serine-type D-Ala-D-Ala carboxypeptidase [K07258; EC 3.4.16.4]
BcerKBAB4_1392: Serine-type D-Ala-D-Ala carboxypeptidase [K07258; EC 3.4.16.4]
BcerKBAB4_5182: Serine-type D-Ala-D-Ala carboxypeptidase [K07258; EC 3.4.16.4]
BcerKBAB4_2371: Serine-type D-Ala-D-Ala carboxypeptidase [K07258; EC 3.4.16.4]
BcerKBAB4_1818: Serine-type D-Ala-D-Ala carboxypeptidase [K07258; EC 3.4.16.4]
BcerKBAB4_1190: Serine-type D-Ala-D-Ala carboxypeptidase [K07258; EC 3.4.16.4]
BcerKBAB4_4837: Serine-type D-Ala-D-Ala carboxypeptidase [K07258; EC 3.4.16.4]
BcerKBAB4_4690: Serine-type D-Ala-D-Ala carboxypeptidase [K07260; EC 3.4.17.14]
BcerKBAB4_3005: peptidase M15B and M15C DD-carboxypeptidase VanY/endolysin [K07260; EC 3.4.17.14]
BcerKBAB4_4342: peptidase M15B and M15C DD-carboxypeptidase VanY/endolysin [K07260; EC 3.4.17.14]
BcerKBAB4_3126: peptidase M15B and M15C DD-carboxypeptidase VanY/endolysin [K07260; EC 3.4.17.14]
BcerKBAB4_1919: peptidase M15B and M15C DD-carboxypeptidase VanY/endolysin [K07260; EC 3.4.17.14]
